One subsystem of AGORA2 Salmonella enterica subsp enterica serovar Schwarzengrund str CVM19633, a genome-scale metabolic model of Salmonella enterica subsp enterica serovar Schwarzengrund str CVM19633, version 2.01: 7 reactions and 10 genes.

1. Carnityl-CoA dehydratse, EC 4.2.1.149
   L-Carnitinyl-CoA <=> crotonobetainyl-CoA + Water  (cytosol)
   Genes: SESB_RS01235 or WP_000004385.1

2. 2,3-dihydroxybenzoate adenylate synthase, EC 2.7.7.58
   2,3-Dihydroxybenzoate + ATP + proton => (2,3-Dihydroxybenzoyl)adenylate + Diphosphate  (cytosol)
   Genes: SESB_RS08805

3. Malonate decarboxylase, EC 4.1.1.89
   Malonate + proton => Acetate + Carbon dioxide  (cytosol)
   Genes: unknown genes and WP_000679050.1 and unknown genes

4. NADPH protein-disulfide oxidoreductase
   Nicotinamide adenine dinucleotide phosphate + Protein dithiol <=> proton + Nicotinamide adenine dinucleotide phosphate - reduced + Protein disulfide  (cytosol)
   Genes: SESB_RS10840

5. Tricarballylate oxidase
   Ubiquinone-8 + Tricarballylate => cis-Aconitate + Ubiquinol-8  (cytosol)
   Genes: SESB_RS09250 and SESB_RS09255

6. triphosphoribosyl-dephospho-CoA synthase
   ATP + Dephospho-CoA + proton <=> Adenine + 2-(5-triphosphoribosyl)-3-dephospho-CoA  (cytosol)
   Genes: WP_000706208.1 or SESB_RS15830

7. Peptide-methionine thioredoxin-disulfide S-oxidoreductase
   Water + Peptide-L-methionine + Oxidized thioredoxin <=> Peptide-L-methionine (R)-S-oxide + Reduced thioredoxin  (cytosol)
   Genes: SESB_RS19210

Subsystem: Others